A KEGG organism pathway
Organism: Helicobacter pylori 2018 (Prokaryotes > Bacteria > Campylobacterota > Helicobacter)
Projected from a reference pathway through KEGG orthologs, so not all of it need apply to this organism.

[Reaction sequence 1]
1) Oxaloacetate + Acetyl-CoA <=> Citrate. Citrate + CoA <=> Acetyl-CoA + H2O + Oxaloacetate (R00351, EC 2.3.3.1). Catalysed by citrate synthase: hp2018_0030.
2) Citrate <=> Isocitrate. Citrate <=> cis-Aconitate + H2O (R01325, EC 4.2.1.3). Catalysed by aconitate hydratase 2 / 2-methylisocitrate dehydratase: hp2018_0763. Then: Isocitrate <=> cis-Aconitate + H2O (R01900, EC 4.2.1.3). Catalysed by aconitate hydratase 2 / 2-methylisocitrate dehydratase: hp2018_0763. Alternatively: Citrate <=> Isocitrate (R01324, EC 4.2.1.3). Catalysed by aconitate hydratase 2 / 2-methylisocitrate dehydratase: hp2018_0763.
3) Isocitrate => 2-Oxoglutarate. Isocitrate + NADP+ <=> Oxalosuccinate + NADPH + H+ (R01899, EC 1.1.1.42). Catalysed by isocitrate dehydrogenase: icd (hp2018_0031). Then: Oxalosuccinate <=> 2-Oxoglutarate + CO2 (R00268, EC 1.1.1.42). Catalysed by isocitrate dehydrogenase: icd. Alternatively: Isocitrate + NADP+ <=> 2-Oxoglutarate + CO2 + NADPH + H+ (R00267, EC 1.1.1.42). Catalysed by isocitrate dehydrogenase: icd.

[Reaction sequence 2 (genes listed for only part of it)]
1) Acetyl-CoA + Oxaloacetate <=> Citrate. Reaction R00351 (hp2018_0030), as in step 1 of reaction sequence 1.
2) Citrate <=> Isocitrate. Reaction R01325 (hp2018_0763), as in step 2 of reaction sequence 1. Then: Reaction R01900 (hp2018_0763), as in step 2 of reaction sequence 1. Alternatively: Reaction R01324 (hp2018_0763), as in step 2 of reaction sequence 1.
3) Isocitrate => 2-Oxoglutarate. Reaction R01899 (icd), as in step 3 of reaction sequence 1. Then: Reaction R00268 (icd), as in step 3 of reaction sequence 1. Alternatively: Reaction R00267 (icd), as in step 3 of reaction sequence 1.
4) 2-Oxoglutarate + Enzyme N6-(lipoyl)lysine => [Dihydrolipoyllysine-residue succinyltransferase] S-succinyldihydrolipoyllysine. Reaction R00621 then R03316 or R01700. No gene is listed for this step.
5) [Dihydrolipoyllysine-residue succinyltransferase] S-succinyldihydrolipoyllysine <=> Succinyl-CoA + Enzyme N6-(dihydrolipoyl)lysine. Reaction R02570. No gene is listed for this step.
6) Enzyme N6-(dihydrolipoyl)lysine <=> Enzyme N6-(lipoyl)lysine. Reaction R07618. No gene is listed for this step.
* Alternative to steps 4-5: 2-Oxoglutarate <=> Succinyl-CoA. 2 Reduced ferredoxin + Succinyl-CoA + CO2 + 2 H+ <=> 2 Oxidized ferredoxin + 2-Oxoglutarate + CoA (R01197, EC 1.2.7.11, 1.2.7.3). Catalysed by 2-oxoglutarate/2-oxoacid ferredoxin oxidoreductase subunit alpha: oorA (hp2018_0579); 2-oxoglutarate/2-oxoacid ferredoxin oxidoreductase subunit beta: oorB (hp2018_0580); 2-oxoglutarate ferredoxin oxidoreductase subunit delta: oorD (hp2018_0578); 2-oxoglutarate ferredoxin oxidoreductase subunit gamma: oorC (hp2018_0581).
7) Succinyl-CoA <=> Succinate. Reaction R00405 or R00432 or R00727 or R10343. No gene is listed for this step.
8) Succinate <=> Fumarate. Quinone + Succinate <=> Hydroquinone + Fumarate (R02164, EC 1.3.5.1). Catalysed by succinate dehydrogenase flavoprotein subunit: hp2018_0199; succinate dehydrogenase iron-sulfur subunit: hp2018_0198; succinate dehydrogenase subunit C: frdC (hp2018_0200).
9) Fumarate <=> (S)-Malate. (S)-Malate <=> Fumarate + H2O (R01082, EC 4.2.1.2). Catalysed by fumarate hydratase, class II: fumC (hp2018_1289).
10) (S)-Malate => Oxaloacetate. (S)-Malate + Quinone <=> Oxaloacetate + Hydroquinone (R00361, EC 1.1.5.4). Catalysed by malate dehydrogenase (quinone): hp2018_0095.

[Further reactions]
* Pyruvate <=> Acetyl-CoA. 2 Reduced ferredoxin + Acetyl-CoA + CO2 + 2 H+ <=> 2 Oxidized ferredoxin + Pyruvate + CoA (R01196, EC 1.2.7.1, 1.2.7.11). Catalysed by pyruvate ferredoxin oxidoreductase alpha subunit: hp2018_1066; pyruvate ferredoxin oxidoreductase beta subunit: hp2018_1067; pyruvate ferredoxin oxidoreductase delta subunit: hp2018_1065; pyruvate ferredoxin oxidoreductase gamma subunit: hp2018_1064; 2-oxoglutarate/2-oxoacid ferredoxin oxidoreductase subunit alpha: oorA; 2-oxoglutarate/2-oxoacid ferredoxin oxidoreductase subunit beta: oorB.

[Compounds on the reference map, across all species]
Pyruvate; Acetyl-CoA; 2-Oxoglutarate; Oxaloacetate; Succinate; Thiamin diphosphate; Phosphoenolpyruvate; Succinyl-CoA; Fumarate; (S)-Malate; Citrate; Isocitrate; cis-Aconitate; 2-(alpha-Hydroxyethyl)thiamine diphosphate; Oxalosuccinate; 3-Carboxy-1-hydroxypropyl-ThPP; Enzyme N6-(lipoyl)lysine; Enzyme N6-(dihydrolipoyl)lysine; [Dihydrolipoyllysine-residue succinyltransferase] S-succinyldihydrolipoyllysine; [Dihydrolipoyllysine-residue acetyltransferase] S-acetyldihydrolipoyllysine

Name of this pathway: Citrate cycle (TCA cycle) - Helicobacter pylori 2018
KEGG pathway hpw00020
Class: Metabolism > Carbohydrate metabolism

The citrate cycle (TCA cycle, Krebs cycle) is an important aerobic pathway for the final steps of the oxidation of carbohydrates and fatty acids. The cycle starts with acetyl-CoA, the activated form of acetate, derived from glycolysis and pyruvate oxidation for carbohydrates and from beta oxidation of fatty acids. The two-carbon acetyl group in acetyl-CoA is transferred to the four-carbon compound of oxaloacetate to form the six-carbon compound of citrate. In a series of reactions two carbons in citrate are oxidized to CO2 and the reaction pathway supplies NADH for use in the oxidative phosphorylation and other metabolic processes. The pathway also supplies important precursor metabolites including 2-oxoglutarate. At the end of the cycle the remaining four-carbon part is transformed back to oxaloacetate. According to the genome sequence data, many organisms seem to lack genes for the full cycle, but contain genes for specific segments.

[Modules complete in this genome]
* Citrate cycle, first carbon oxidation, oxaloacetate => 2-oxoglutarate (M00010)
* Pyruvate oxidation, pyruvate => acetyl-CoA (M00307)

[Related pathways]
* Glycolysis / Gluconeogenesis; Fatty acid biosynthesis; Fatty acid degradation; Oxidative phosphorylation; Arginine biosynthesis; Alanine, aspartate and glutamate metabolism; Valine, leucine and isoleucine degradation; D-Amino acid metabolism; Glyoxylate and dicarboxylate metabolism
